Result_E_coli_K12_iJO1366 (ankueken/SCC): Methylglyoxal Metabolism
Organism: Escherichia coli str. K-12 substr. MG1655
9 reactions and 8 genes.

reaction | equation | compartment | EC | gene rule | PMID
Aminoacetone:oxygen oxidoreductase(deaminating)(flavin-containing) | Aminoacetone + H2O + O2 => Hydrogen peroxide + Methylglyoxal + Ammonium | cytosol | 1.4.3.21, 1.4.3.4, 1.4.3.6 | - | -
aldose reductase (methylglyoxal) | H+ + Methylglyoxal + Nicotinamide adenine dinucleotide phosphate - reduced => Acetol + Nicotinamide adenine dinucleotide phosphate | cytosol | 1.1.1, 1.1.1.- | dkgA or dkgB or yeaE or gpr | -
glyoxalase III | H2O + Methylglyoxal => H+ + D-Lactate | cytosol | 4.2.1.130 | - | -
D-Lactaldehyde:NAD+ 1-oxidoreductase | H+ + Methylglyoxal + Nicotinamide adenine dinucleotide - reduced => D-Lactaldehyde + Nicotinamide adenine dinucleotide | cytosol | 1.1.1.21 | gldA | -
lacaldehyde reductase (R-propane-1,2-diol forming) | H+ + D-Lactaldehyde + Nicotinamide adenine dinucleotide - reduced <=> (R)-Propane-1,2-diol + Nicotinamide adenine dinucleotide | cytosol | 1.1.1.77 | - | -
L-Lactaldehyde:NADP+ 1-oxidoreductase | H+ + Methylglyoxal + Nicotinamide adenine dinucleotide phosphate - reduced => L-Lactaldehyde + Nicotinamide adenine dinucleotide phosphate | cytosol | 1.1.1.21 | - | -
lactoylglutathione lyase | Reduced glutathione + Methylglyoxal => (R)-S-Lactoylglutathione | cytosol | 4.4.1.5 | gloA | -
hydroxyacylglutathione hydrolase | H2O + (R)-S-Lactoylglutathione => Reduced glutathione + H+ + D-Lactate | cytosol | 3.1.2.6 | gloB | -
methylglyoxal synthase | Dihydroxyacetone phosphate => Methylglyoxal + Phosphate | cytosol | 4.2.3.3 | mgsA | -